Pathway: Metabolic pathways - Geobacillus sp. JS12 (part 2 of 7)
KEGG pathway gej01100
Organism: Geobacillus sp. JS12 (Prokaryotes > Bacteria > Bacilli > Geobacillus)
Genes are placed on KEGG's reference pathway by orthology. The organism may not use every step.

Deoxyribonucleotide biosynthesis, ADP/GDP/CDP/UDP => dATP/dGTP/dCTP/dUTP (module M00053, complete in this genome):
(3) New starting compound: GDP <=> dGDP. dGDP + Thioredoxin disulfide + H2O <=> GDP + Thioredoxin (R02019, EC 1.17.4.1). Catalysed by ribonucleoside-diphosphate reductase alpha chain: A0V43_01895, A0V43_09995; ribonucleoside-diphosphate reductase beta chain: A0V43_01900, A0V43_11765.
(4) dGDP <=> dGTP. ATP + dGDP <=> ADP + dGTP (R01857, EC 2.7.4.6). Catalysed by nucleoside-diphosphate kinase: A0V43_09025.
(5) New starting compound: CDP <=> dCDP. dCDP + Thioredoxin disulfide + H2O <=> Thioredoxin + CDP (R02024, EC 1.17.4.1). Catalysed by ribonucleoside-diphosphate reductase alpha chain: A0V43_01895, A0V43_09995; ribonucleoside-diphosphate reductase beta chain: A0V43_01900, A0V43_11765.
(6) dCDP <=> dCTP. ATP + dCDP <=> ADP + dCTP (R02326, EC 2.7.4.6). Catalysed by nucleoside-diphosphate kinase: A0V43_09025.
(7) New starting compound: UDP <=> dUDP. dUDP + Thioredoxin disulfide + H2O <=> Thioredoxin + UDP (R02018, EC 1.17.4.1). Catalysed by ribonucleoside-diphosphate reductase alpha chain: A0V43_01895, A0V43_09995; ribonucleoside-diphosphate reductase beta chain: A0V43_01900, A0V43_11765.
(8) dUDP <=> dUTP. ATP + dUDP <=> ADP + dUTP (R02331, EC 2.7.4.6). Catalysed by nucleoside-diphosphate kinase: A0V43_09025.

PreQ1 biosynthesis, GTP => 7-Aminomethyl-7-deazaguanine (module M00988, complete in this genome):
(1) GTP <=> Formamidopyrimidine nucleoside triphosphate. Reaction R00428 (A0V43_09050), as in step 1 of module M00126.
(2) Formamidopyrimidine nucleoside triphosphate <=> 2,5-Diaminopyrimidine nucleoside triphosphate. Reaction R05046 (A0V43_09050), as in step 2 of module M00126.
(3) 2,5-Diaminopyrimidine nucleoside triphosphate <=> 2,5-Diamino-6-(5'-triphosphoryl-3',4'-trihydroxy-2'-oxopentyl)-amino-4-oxopyrimidine. Reaction R05048 (A0V43_09050), as in step 3 of module M00126.
(4) 2,5-Diamino-6-(5'-triphosphoryl-3',4'-trihydroxy-2'-oxopentyl)-amino-4-oxopyrimidine <=> 7,8-Dihydroneopterin 3'-triphosphate. Reaction R04639 (A0V43_09050), as in step 4 of module M00126.
(5) 7,8-Dihydroneopterin 3'-triphosphate <=> 6-Carboxy-5,6,7,8-tetrahydropterin. 7,8-Dihydroneopterin 3'-triphosphate + H2O <=> 6-Carboxy-5,6,7,8-tetrahydropterin + Acetaldehyde + Triphosphate (R09959, EC 4.1.2.50). Catalysed by 6-pyruvoyltetrahydropterin/6-carboxytetrahydropterin synthase: A0V43_02190.
(6) 6-Carboxy-5,6,7,8-tetrahydropterin <=> 7-Carboxy-7-carbaguanine. 6-Carboxy-5,6,7,8-tetrahydropterin <=> 7-Carboxy-7-carbaguanine + Ammonia (R10002, EC 4.3.99.3). Catalysed by 7-carboxy-7-deazaguanine synthase: A0V43_02195.
(7) 7-Carboxy-7-carbaguanine <=> 7-Cyano-7-carbaguanine. 2 ATP + Ammonia + 7-Carboxy-7-carbaguanine <=> 2 AMP + 2 Diphosphate + 7-Cyano-7-carbaguanine (R09978, EC 6.3.4.20). Catalysed by 7-cyano-7-deazaguanine synthase: A0V43_02185.
(8) 7-Cyano-7-carbaguanine <=> 7-Aminomethyl-7-carbaguanine. 7-Aminomethyl-7-carbaguanine + 2 NADP+ <=> 7-Cyano-7-carbaguanine + 2 NADPH + 2 H+ (R07605, EC 1.7.1.13). Catalysed by 7-cyano-7-deazaguanine reductase: A0V43_02200.

Shikimate pathway, phosphoenolpyruvate + erythrose-4P => chorismate (module M00022, complete in this genome):
(1) Phosphoenolpyruvate + D-Erythrose 4-phosphate <=> 2-Dehydro-3-deoxy-D-arabino-heptonate 7-phosphate. Phosphoenolpyruvate + D-Erythrose 4-phosphate + H2O <=> 2-Dehydro-3-deoxy-D-arabino-heptonate 7-phosphate + Orthophosphate (R01826, EC 2.5.1.54). Catalysed by 3-deoxy-7-phosphoheptulonate synthase / chorismate mutase: A0V43_11955.
(2) 2-Dehydro-3-deoxy-D-arabino-heptonate 7-phosphate <=> 3-Dehydroquinate. 2-Dehydro-3-deoxy-D-arabino-heptonate 7-phosphate <=> 3-Dehydroquinate + Orthophosphate (R03083, EC 4.2.3.4). Catalysed by 3-dehydroquinate synthase: A0V43_09010.
(3) 3-Dehydroquinate <=> 3-Dehydroshikimate. 3-Dehydroquinate <=> 3-Dehydroshikimate + H2O (R03084, EC 4.2.1.10). Catalysed by 3-dehydroquinate dehydratase I: A0V43_07935.
(4) 3-Dehydroshikimate <=> Shikimate. Shikimate + NADP+ <=> 3-Dehydroshikimate + NADPH + H+ (R02413, EC 1.1.1.25). Catalysed by shikimate dehydrogenase: A0V43_10505.
(5) Shikimate <=> Shikimate 3-phosphate. ATP + Shikimate <=> ADP + Shikimate 3-phosphate (R02412, EC 2.7.1.71). Catalysed by shikimate kinase: A0V43_07920.
(6) Shikimate 3-phosphate <=> 5-O-(1-Carboxyvinyl)-3-phosphoshikimate. Phosphoenolpyruvate + Shikimate 3-phosphate <=> Orthophosphate + 5-O-(1-Carboxyvinyl)-3-phosphoshikimate (R03460, EC 2.5.1.19). Catalysed by 3-phosphoshikimate 1-carboxyvinyltransferase: A0V43_08955.
(7) 5-O-(1-Carboxyvinyl)-3-phosphoshikimate <=> Chorismate. 5-O-(1-Carboxyvinyl)-3-phosphoshikimate <=> Chorismate + Orthophosphate (R01714, EC 4.2.3.5). Catalysed by chorismate synthase: A0V43_09015.

Citrate cycle, second carbon oxidation, 2-oxoglutarate => oxaloacetate (module M00011, complete in this genome):
(1) 2-Oxoglutarate + Enzyme N6-(lipoyl)lysine => [Dihydrolipoyllysine-residue succinyltransferase] S-succinyldihydrolipoyllysine. 2-Oxoglutarate + Thiamin diphosphate <=> 3-Carboxy-1-hydroxypropyl-ThPP + CO2 (R00621, EC 1.2.4.2). Catalysed by 2-oxoglutarate dehydrogenase E1 component: A0V43_02290. Then: 3-Carboxy-1-hydroxypropyl-ThPP + Enzyme N6-(lipoyl)lysine <=> [Dihydrolipoyllysine-residue succinyltransferase] S-succinyldihydrolipoyllysine + Thiamin diphosphate (R03316, EC 1.2.4.2). Catalysed by 2-oxoglutarate dehydrogenase E1 component: A0V43_02290. Alternatively: 2-Oxoglutarate + Enzyme N6-(lipoyl)lysine <=> [Dihydrolipoyllysine-residue succinyltransferase] S-succinyldihydrolipoyllysine + CO2 (R01700, EC 1.2.4.2). Catalysed by 2-oxoglutarate dehydrogenase E1 component: A0V43_02290.
(2) [Dihydrolipoyllysine-residue succinyltransferase] S-succinyldihydrolipoyllysine => Succinyl-CoA + Enzyme N6-(dihydrolipoyl)lysine. Succinyl-CoA + Enzyme N6-(dihydrolipoyl)lysine <=> CoA + [Dihydrolipoyllysine-residue succinyltransferase] S-succinyldihydrolipoyllysine (R02570, EC 2.3.1.61). Catalysed by 2-oxoglutarate dehydrogenase E2 component (dihydrolipoamide succinyltransferase): A0V43_02295.
(3) Enzyme N6-(dihydrolipoyl)lysine <=> Enzyme N6-(lipoyl)lysine. Enzyme N6-(dihydrolipoyl)lysine + NAD+ <=> Enzyme N6-(lipoyl)lysine + NADH + H+ (R07618, EC 1.8.1.4). Catalysed by dihydrolipoyl dehydrogenase: A0V43_02480, A0V43_09775.
* Alternative to steps 1-2: 2-Oxoglutarate <=> Succinyl-CoA. 2 Reduced ferredoxin + Succinyl-CoA + CO2 + 2 H+ <=> 2 Oxidized ferredoxin + 2-Oxoglutarate + CoA (R01197, EC 1.2.7.11, 1.2.7.3). Catalysed by 2-oxoglutarate/2-oxoacid ferredoxin oxidoreductase subunit beta: A0V43_03655.
(4) Succinyl-CoA <=> Succinate. ATP + Succinate + CoA <=> ADP + Orthophosphate + Succinyl-CoA (R00405, EC 6.2.1.5). Catalysed by succinyl-CoA synthetase alpha subunit: A0V43_03185; succinyl-CoA synthetase beta subunit: sucC (A0V43_03180).
(5) Succinate <=> Fumarate. Quinone + Succinate <=> Hydroquinone + Fumarate (R02164, EC 1.3.5.1). Catalysed by succinate dehydrogenase flavoprotein subunit: sdhA (A0V43_11230); succinate dehydrogenase iron-sulfur subunit: sdhB (A0V43_11225); succinate dehydrogenase cytochrome b subunit: A0V43_11235.
(6) Fumarate <=> (S)-Malate. (S)-Malate <=> Fumarate + H2O (R01082, EC 4.2.1.2). Catalysed by fumarate hydratase, class I: A0V43_17910; fumarate hydratase, class II: A0V43_17040.
(7) (S)-Malate <=> Oxaloacetate. (S)-Malate + NAD+ <=> Oxaloacetate + NADH + H+ (R00342, EC 1.1.1.37). Catalysed by malate dehydrogenase: A0V43_11605. Alternatively: (S)-Malate + Quinone <=> Oxaloacetate + Hydroquinone (R00361, EC 1.1.5.4). Catalysed by malate dehydrogenase (quinone): A0V43_04165.

UDP-MurNAc biosynthesis, Fru-6P => UDP-MurNAc (module M00995, complete in this genome):
(1) D-Fructose 6-phosphate <=> D-Glucosamine 6-phosphate. L-Glutamine + D-Fructose 6-phosphate <=> L-Glutamate + D-Glucosamine 6-phosphate (R00768, EC 2.6.1.16). Catalysed by glutamine---fructose-6-phosphate transaminase (isomerizing): A0V43_16285.
(2) D-Glucosamine 6-phosphate <=> alpha-D-Glucosamine 1-phosphate. alpha-D-Glucosamine 1-phosphate <=> D-Glucosamine 6-phosphate (R02060, EC 5.4.2.10). Catalysed by phosphoglucosamine mutase: A0V43_16280.
(3) alpha-D-Glucosamine 1-phosphate <=> N-Acetyl-alpha-D-glucosamine 1-phosphate. Acetyl-CoA + alpha-D-Glucosamine 1-phosphate <=> CoA + N-Acetyl-alpha-D-glucosamine 1-phosphate (R05332, EC 2.3.1.157). Catalysed by bifunctional UDP-N-acetylglucosamine pyrophosphorylase / glucosamine-1-phosphate N-acetyltransferase: glmU (A0V43_15425).
(4) N-Acetyl-alpha-D-glucosamine 1-phosphate <=> UDP-N-acetyl-alpha-D-glucosamine. UTP + N-Acetyl-alpha-D-glucosamine 1-phosphate <=> Diphosphate + UDP-N-acetyl-alpha-D-glucosamine (R00416, EC 2.7.7.23). Catalysed by bifunctional UDP-N-acetylglucosamine pyrophosphorylase / glucosamine-1-phosphate N-acetyltransferase: glmU.
(5) UDP-N-acetyl-alpha-D-glucosamine <=> UDP-N-acetyl-3-(1-carboxyvinyl)-D-glucosamine. Phosphoenolpyruvate + UDP-N-acetyl-alpha-D-glucosamine <=> UDP-N-acetyl-3-(1-carboxyvinyl)-D-glucosamine + Orthophosphate (R00660, EC 2.5.1.7). Catalysed by UDP-N-acetylglucosamine 1-carboxyvinyltransferase: A0V43_14395, A0V43_14600.
(6) UDP-N-acetyl-3-(1-carboxyvinyl)-D-glucosamine <=> UDP-N-acetylmuramate. UDP-N-acetylmuramate + NAD+ <=> UDP-N-acetyl-3-(1-carboxyvinyl)-D-glucosamine + NADH + H+ (R03191, EC 1.3.1.98). Catalysed by UDP-N-acetylmuramate dehydrogenase: murB (A0V43_01920). Alternatively: UDP-N-acetylmuramate + NADP+ <=> UDP-N-acetyl-3-(1-carboxyvinyl)-D-glucosamine + NADPH + H+ (R03192, EC 1.3.1.98). Catalysed by UDP-N-acetylmuramate dehydrogenase: murB.

Pyrimidine degradation, uracil => beta-alanine, thymine => 3-aminoisobutanoate (module M00046, complete in this genome):
(1) Uracil <=> 5,6-Dihydrouracil. 5,6-Dihydrouracil + NAD+ <=> Uracil + NADH + H+ (R00977, EC 1.3.1.1). Catalysed by dihydropyrimidine dehydrogenase (NAD+) subunit PreT: A0V43_04315.
(2) 5,6-Dihydrouracil <=> 3-Ureidopropionate. 5,6-Dihydrouracil + H2O <=> 3-Ureidopropionate (R02269, EC 3.5.2.2). Catalysed by dihydropyrimidinase: A0V43_04325.
(3) 3-Ureidopropionate <=> beta-Alanine. 3-Ureidopropionate + H2O <=> beta-Alanine + CO2 + Ammonia (R00905, EC 3.5.1.6). Catalysed by beta-ureidopropionase: A0V43_04310; beta-ureidopropionase / N-carbamoyl-L-amino-acid hydrolase: A0V43_07240, A0V43_08390, A0V43_13985.
(4) New starting compound: Thymine <=> (R)-5,6-Dihydrothymine. (R)-5,6-Dihydrothymine + NAD+ <=> Thymine + NADH + H+ (R11026, EC 1.3.1.1). Catalysed by dihydropyrimidine dehydrogenase (NAD+) subunit PreT: A0V43_04315.
(5) (R)-5,6-Dihydrothymine <=> (R)-3-Ureidoisobutyrate. (R)-5,6-Dihydrothymine + H2O <=> (R)-3-Ureidoisobutyrate (R03055, EC 3.5.2.2). Catalysed by dihydropyrimidinase: A0V43_04325.
(6) (R)-3-Ureidoisobutyrate <=> (R)-3-Amino-2-methylpropanoate. (R)-3-Ureidoisobutyrate + H2O <=> (R)-3-Amino-2-methylpropanoate + CO2 + Ammonia (R04666, EC 3.5.1.6). Catalysed by beta-ureidopropionase: A0V43_04310; beta-ureidopropionase / N-carbamoyl-L-amino-acid hydrolase: A0V43_07240, A0V43_08390, A0V43_13985.

Cysteine biosynthesis, methionine => cysteine (module M00609, complete in this genome):
(1) L-Methionine <=> S-Adenosyl-L-methionine. Reaction R00177 (A0V43_12145), as in step 1 of module M00034.
(2) S-Adenosyl-L-methionine <=> S-Adenosyl-L-homocysteine (R10404, EC 2.1.1.-). Catalysed by putative AdoMet-dependent methyltransferase: A0V43_10585.
(3) S-Adenosyl-L-homocysteine <=> S-Ribosyl-L-homocysteine. S-Adenosyl-L-homocysteine + H2O <=> S-Ribosyl-L-homocysteine + Adenine (R00194, EC 3.2.2.9). Catalysed by adenosylhomocysteine nucleosidase: A0V43_10580.
(4) S-Ribosyl-L-homocysteine <=> L-Homocysteine. S-Ribosyl-L-homocysteine <=> (S)-4,5-Dihydroxypentane-2,3-dione + L-Homocysteine (R01291, EC 4.4.1.21). Catalysed by S-ribosylhomocysteine lyase: A0V43_12210.
(5) L-Homocysteine <=> L-Cystathionine. O-Acetyl-L-serine + L-Homocysteine <=> L-Cystathionine + Acetate (R10305, EC 2.5.1.134). Catalysed by cystathionine beta-synthase (O-acetyl-L-serine): A0V43_10575.
(6) L-Cystathionine <=> L-Cysteine. L-Cystathionine + H2O <=> L-Cysteine + Ammonia + 2-Oxobutanoate (R01001, EC 4.4.1.1). Catalysed by cystathionine gamma-lyase / homocysteine desulfhydrase: A0V43_10570.

Ornithine biosynthesis, glutamate => ornithine (module M00028, complete in this genome):
(1) L-Glutamate <=> N-Acetyl-L-glutamate. Acetyl-CoA + L-Glutamate <=> CoA + N-Acetyl-L-glutamate (R00259, EC 2.3.1.1). Catalysed by amino-acid N-acetyltransferase: A0V43_14235; glutamate N-acetyltransferase / amino-acid N-acetyltransferase: A0V43_01375.
(2) N-Acetyl-L-glutamate <=> N-Acetyl-L-glutamate 5-phosphate. ATP + N-Acetyl-L-glutamate <=> ADP + N-Acetyl-L-glutamate 5-phosphate (R02649, EC 2.7.2.8). Catalysed by acetylglutamate kinase: A0V43_01380.
(3) N-Acetyl-L-glutamate 5-phosphate <=> N-Acetyl-L-glutamate 5-semialdehyde. N-Acetyl-L-glutamate 5-semialdehyde + Orthophosphate + NADP+ <=> N-Acetyl-L-glutamate 5-phosphate + NADPH + H+ (R03443, EC 1.2.1.38). Catalysed by N-acetyl-gamma-glutamyl-phosphate reductase: A0V43_01370.
(4) N-Acetyl-L-glutamate 5-semialdehyde <=> N-Acetylornithine. N-Acetylornithine + 2-Oxoglutarate <=> N-Acetyl-L-glutamate 5-semialdehyde + L-Glutamate (R02283, EC 2.6.1.11). Catalysed by acetylornithine/N-succinyldiaminopimelate aminotransferase: A0V43_01385.
(5) N-Acetylornithine <=> L-Ornithine. N-Acetylornithine + L-Glutamate <=> L-Ornithine + N-Acetyl-L-glutamate (R02282, EC 2.3.1.35). Catalysed by glutamate N-acetyltransferase / amino-acid N-acetyltransferase: A0V43_01375.

Pyrimidine ribonucleotide biosynthesis, UMP => UDP/UTP,CDP/CTP (module M00052, complete in this genome):
(1) UMP <=> UDP. ATP + UMP <=> ADP + UDP (R00158, EC 2.7.4.22). Catalysed by uridylate kinase: pyrH (A0V43_03395).
(2) UDP <=> UTP. ATP + UDP <=> ADP + UTP (R00156, EC 2.7.4.6). Catalysed by nucleoside-diphosphate kinase: A0V43_09025.
(3) UTP <=> CTP. ATP + UTP + Ammonia <=> ADP + Orthophosphate + CTP (R00571, EC 6.3.4.2). Catalysed by CTP synthase: A0V43_14625. Alternatively: ATP + UTP + L-Glutamine + H2O <=> ADP + Orthophosphate + CTP + L-Glutamate (R00573, EC 6.3.4.2). Catalysed by CTP synthase: A0V43_14625.
(4) CTP <=> CDP. ATP + CDP <=> ADP + CTP (R00570, EC 2.7.4.6). Catalysed by nucleoside-diphosphate kinase: A0V43_09025.

Pantothenate biosynthesis, valine/L-aspartate => pantothenate (module M00119, complete in this genome):
(1) L-Valine <=> 3-Methyl-2-oxobutanoic acid. Reaction R01214 (A0V43_11180), as in step 5 of module M00019.
(2) 3-Methyl-2-oxobutanoic acid <=> 2-Dehydropantoate. 5,10-Methylenetetrahydrofolate + 3-Methyl-2-oxobutanoic acid + H2O <=> Tetrahydrofolate + 2-Dehydropantoate (R01226, EC 2.1.2.11). Catalysed by 3-methyl-2-oxobutanoate hydroxymethyltransferase: A0V43_08865.
(3) 2-Dehydropantoate <=> (R)-Pantoate. (R)-Pantoate + NADP+ <=> 2-Dehydropantoate + NADPH + H+ (R02472, EC 1.1.1.169). Catalysed by 2-dehydropantoate 2-reductase: A0V43_02705.
(4) New starting compound: L-Aspartate <=> beta-Alanine. L-Aspartate <=> beta-Alanine + CO2 (R00489, EC 4.1.1.11). Catalysed by aspartate 1-decarboxylase: A0V43_08855.
(5) (R)-Pantoate + beta-Alanine <=> Pantothenate. ATP + (R)-Pantoate + beta-Alanine <=> AMP + Diphosphate + Pantothenate (R02473, EC 6.3.2.1). Catalysed by pantoate--beta-alanine ligase: A0V43_08860.

Pentose phosphate pathway, non-oxidative phase, fructose-6P => ribose-5P (module M00007, complete in this genome):
(1) D-Fructose 6-phosphate + D-Glyceraldehyde 3-phosphate <=> D-Erythrose 4-phosphate + D-Xylulose 5-phosphate (R01067, EC 2.2.1.1). Catalysed by transketolase: A0V43_03795.
(2) D-Erythrose 4-phosphate + D-Fructose 6-phosphate <=> Sedoheptulose 7-phosphate + D-Glyceraldehyde 3-phosphate. Sedoheptulose 7-phosphate + D-Glyceraldehyde 3-phosphate <=> D-Erythrose 4-phosphate + D-Fructose 6-phosphate (R08575, EC 2.2.1.2). Catalysed by transaldolase: A0V43_14605.
(3) Sedoheptulose 7-phosphate + D-Glyceraldehyde 3-phosphate <=> D-Ribose 5-phosphate + D-Xylulose 5-phosphate (R01641, EC 2.2.1.1). Catalysed by transketolase: A0V43_03795.
(4) D-Xylulose 5-phosphate <=> D-Ribulose 5-phosphate. D-Ribulose 5-phosphate <=> D-Xylulose 5-phosphate (R01529, EC 5.1.3.1). Catalysed by ribulose-phosphate 3-epimerase: A0V43_03030, A0V43_06120.
(5) D-Ribulose 5-phosphate <=> D-Ribose 5-phosphate. D-Ribose 5-phosphate <=> D-Ribulose 5-phosphate (R01056, EC 5.3.1.6). Catalysed by ribose 5-phosphate isomerase B: A0V43_14530.

Biotin biosynthesis, pimeloyl-ACP/CoA => biotin (module M00123, complete in this genome):
(1) Pimeloyl-[acyl-carrier protein] <=> 8-Amino-7-oxononanoate. Pimeloyl-[acyl-carrier protein] + L-Alanine <=> 8-Amino-7-oxononanoate + Acyl-carrier protein + CO2 (R10124, EC 2.3.1.47). Catalysed by 8-amino-7-oxononanoate synthase: A0V43_08565.
(2) New starting compound: Pimeloyl-CoA <=> 8-Amino-7-oxononanoate. Pimeloyl-CoA + L-Alanine <=> 8-Amino-7-oxononanoate + CoA + CO2 (R03210, EC 2.3.1.47). Catalysed by 8-amino-7-oxononanoate synthase: A0V43_08565.
(3) 8-Amino-7-oxononanoate <=> 7,8-Diaminononanoate. S-Adenosyl-L-methionine + 8-Amino-7-oxononanoate <=> S-Adenosyl-4-methylthio-2-oxobutanoate + 7,8-Diaminononanoate (R03231, EC 2.6.1.62). Catalysed by adenosylmethionine---8-amino-7-oxononanoate aminotransferase: A0V43_12955.
(4) 7,8-Diaminononanoate <=> Dethiobiotin. ATP + 7,8-Diaminononanoate + CO2 <=> ADP + Orthophosphate + Dethiobiotin (R03182, EC 6.3.3.3). Catalysed by dethiobiotin synthetase: A0V43_12960.
(5) Dethiobiotin <=> Biotin. Dethiobiotin + Sulfur donor + 2 S-Adenosyl-L-methionine + 2 e- + 2 H+ <=> Biotin + 2 L-Methionine + 2 5'-Deoxyadenosine (R01078, EC 2.8.1.6). Catalysed by biotin synthase: A0V43_05210.

Homoprotocatechuate degradation, homoprotocatechuate => 2-oxohept-3-enedioate (module M00533, complete in this genome):
(1) 3,4-Dihydroxyphenylacetate <=> 2-Hydroxy-5-carboxymethylmuconate semialdehyde. 3,4-Dihydroxyphenylacetate + Oxygen <=> 2-Hydroxy-5-carboxymethylmuconate semialdehyde (R03303, EC 1.13.11.15). Catalysed by 3,4-dihydroxyphenylacetate 2,3-dioxygenase: A0V43_04670.
(2) 2-Hydroxy-5-carboxymethylmuconate semialdehyde <=> 5-Carboxymethyl-2-hydroxymuconate. 2-Hydroxy-5-carboxymethylmuconate semialdehyde + NAD+ + H2O <=> 5-Carboxymethyl-2-hydroxymuconate + NADH + H+ (R04418, EC 1.2.1.60). Catalysed by 5-carboxymethyl-2-hydroxymuconic-semialdehyde dehydrogenase: A0V43_12990.
(3) 5-Carboxymethyl-2-hydroxymuconate <=> 5-Carboxy-2-oxohept-3-enedioate (R04379, EC 5.3.3.10). Catalysed by 5-carboxymethyl-2-hydroxymuconate isomerase: A0V43_12995.
(4) 5-Carboxy-2-oxohept-3-enedioate <=> 2-Hydroxyhepta-2,4-dienedioate. 5-Carboxy-2-oxohept-3-enedioate <=> 2-Hydroxyhepta-2,4-dienedioate + CO2 (R04380, EC 4.1.1.68). Catalysed by 5-oxopent-3-ene-1,2,5-tricarboxylate decarboxylase / 2-hydroxyhepta-2,4-diene-1,7-dioate isomerase: A0V43_13000, A0V43_13005.
(5) 2-Hydroxyhepta-2,4-dienedioate <=> 2-Oxohept-3-enedioate. 2-Oxohept-3-enedioate <=> 2-Hydroxyhepta-2,4-dienedioate (R04134, EC 5.3.3.-). Catalysed by 5-oxopent-3-ene-1,2,5-tricarboxylate decarboxylase / 2-hydroxyhepta-2,4-diene-1,7-dioate isomerase: A0V43_13000, A0V43_13005.

Polyamine biosynthesis, arginine => agmatine => putrescine => spermidine (module M00133, complete in this genome):
(1) L-Arginine <=> Agmatine. L-Arginine <=> Agmatine + CO2 (R00566, EC 4.1.1.19). Catalysed by arginine decarboxylase: A0V43_02500.
(2) Agmatine <=> Putrescine. Agmatine + H2O <=> Putrescine + Urea (R01157, EC 3.5.3.11). Catalysed by agmatinase: A0V43_07115, A0V43_14695.
(3) New starting compound: S-Adenosyl-L-methionine <=> S-Adenosylmethioninamine. Reaction R00178 (A0V43_11560), as in step 2 of module M00034.
(4) S-Adenosylmethioninamine + Putrescine <=> Spermidine. Reaction R01920 (A0V43_05890, A0V43_14700), as in step 3 of module M00034.

Formaldehyde assimilation, ribulose monophosphate pathway (module M00345, complete in this genome):
(1) D-Ribulose 5-phosphate + Formaldehyde <=> D-arabino-Hex-3-ulose 6-phosphate (R05338, EC 4.1.2.43). Catalysed by 3-hexulose-6-phosphate synthase: A0V43_08225.
(2) D-arabino-Hex-3-ulose 6-phosphate <=> D-Fructose 6-phosphate (R05339, EC 5.3.1.27). Catalysed by 6-phospho-3-hexuloisomerase: A0V43_08220.
(3) D-Fructose 6-phosphate <=> D-Fructose 1,6-bisphosphate. Reaction R00756 (A0V43_11635), as in step 3 of module M00001.
(4) D-Fructose 1,6-bisphosphate <=> D-Glyceraldehyde 3-phosphate. Reaction R01068 (A0V43_06985, A0V43_14610), as in step 4 of module M00001.

Assimilatory sulfate reduction, sulfate => H2S (module M00176, complete in this genome):
(1) Sulfate <=> Adenylyl sulfate. ATP + Sulfate <=> Diphosphate + Adenylyl sulfate (R00529, EC 2.7.7.4). Catalysed by sulfate adenylyltransferase: sat (A0V43_17855).
(2) Adenylyl sulfate <=> 3'-Phosphoadenylyl sulfate. ATP + Adenylyl sulfate <=> ADP + 3'-Phosphoadenylyl sulfate (R00509, EC 2.7.1.25). Catalysed by adenylylsulfate kinase: A0V43_17850.
(3) 3'-Phosphoadenylyl sulfate <=> Sulfite. Thioredoxin + 3'-Phosphoadenylyl sulfate <=> Thioredoxin disulfide + Sulfite + Adenosine 3',5'-bisphosphate (R02021, EC 1.8.4.8). Catalysed by phosphoadenosine phosphosulfate reductase: A0V43_17865.
(4) Sulfite <=> Hydrogen sulfide. Hydrogen sulfide + 3 NADP+ + 3 H2O <=> Sulfite + 3 NADPH + 3 H+ (R00858, EC 1.8.1.2). Catalysed by sulfite reductase (NADPH) flavoprotein alpha-component: A0V43_04220; sulfite reductase (NADPH) hemoprotein beta-component: A0V43_04225.

Glycine cleavage system (module M00621, complete in this genome):
(1) Glycine + Lipoylprotein <=> [Protein]-S8-aminomethyldihydrolipoyllysine + CO2 (R03425, EC 1.4.4.2). Catalysed by glycine cleavage system P protein (glycine dehydrogenase) subunit 1: A0V43_10020; glycine cleavage system P protein (glycine dehydrogenase) subunit 2: A0V43_10015.
(2) [Protein]-S8-aminomethyldihydrolipoyllysine + Tetrahydrofolate <=> Dihydrolipoylprotein + 5,10-Methylenetetrahydrofolate + Ammonia (R04125, EC 2.1.2.10). Catalysed by glycine cleavage system T protein (aminomethyltransferase): A0V43_10025.
(3) Dihydrolipoylprotein <=> Lipoylprotein. Dihydrolipoylprotein + NAD+ <=> Lipoylprotein + NADH + H+ (R03815, EC 1.8.1.4). Catalysed by dihydrolipoyl dehydrogenase: A0V43_02480, A0V43_09775.
(4) From the substrate of step 2: Glycine + Tetrahydrofolate <=> Ammonia + 5,10-Methylenetetrahydrofolate. Glycine + Tetrahydrofolate + NAD+ <=> 5,10-Methylenetetrahydrofolate + Ammonia + CO2 + NADH + H+ (R01221, EC 1.4.1.27). Catalysed by glycine cleavage system P protein (glycine dehydrogenase) subunit 1: A0V43_10020; glycine cleavage system P protein (glycine dehydrogenase) subunit 2: A0V43_10015; dihydrolipoyl dehydrogenase: A0V43_02480, A0V43_09775; glycine cleavage system T protein (aminomethyltransferase): A0V43_10025; glycine cleavage system H protein: A0V43_12910.

Galactose degradation, Leloir pathway, galactose => alpha-D-glucose-1P (module M00632, complete in this genome):
(1) D-Galactose <=> alpha-D-Galactose (R10619, EC 5.1.3.3). Catalysed by aldose 1-epimerase: A0V43_06815, A0V43_06870.
(2) alpha-D-Galactose <=> alpha-D-Galactose 1-phosphate. ATP + alpha-D-Galactose <=> ADP + alpha-D-Galactose 1-phosphate (R01092, EC 2.7.1.6). Catalysed by galactokinase: A0V43_08720.
(3) alpha-D-Galactose 1-phosphate + UDP-glucose <=> UDP-alpha-D-galactose + D-Glucose 1-phosphate. UDP-glucose + alpha-D-Galactose 1-phosphate <=> D-Glucose 1-phosphate + UDP-alpha-D-galactose (R00955, EC 2.7.7.12). Catalysed by UDPglucose--hexose-1-phosphate uridylyltransferase: A0V43_08710.
(4) UDP-alpha-D-galactose <=> UDP-glucose. UDP-glucose <=> UDP-alpha-D-galactose (R00291, EC 5.1.3.2). Catalysed by UDP-glucose 4-epimerase: A0V43_08715.

Leucine biosynthesis, 2-oxoisovalerate => 2-oxoisocaproate (module M00432, complete in this genome):
(1) 3-Methyl-2-oxobutanoic acid + Acetyl-CoA <=> alpha-Isopropylmalate. alpha-Isopropylmalate + CoA <=> Acetyl-CoA + 3-Methyl-2-oxobutanoic acid + H2O (R01213, EC 2.3.3.13). Catalysed by 2-isopropylmalate synthase: A0V43_11155.
(2) alpha-Isopropylmalate => (2R,3S)-3-Isopropylmalate. alpha-Isopropylmalate <=> 2-Isopropylmaleate + H2O (R03968, EC 4.2.1.33). Catalysed by 3-isopropylmalate/(R)-2-methylmalate dehydratase large subunit: A0V43_11145; 3-isopropylmalate/(R)-2-methylmalate dehydratase small subunit: A0V43_11140. Then: (2R,3S)-3-Isopropylmalate <=> 2-Isopropylmaleate + H2O (R04001, EC 4.2.1.33). Catalysed by 3-isopropylmalate/(R)-2-methylmalate dehydratase large subunit: A0V43_11145; 3-isopropylmalate/(R)-2-methylmalate dehydratase small subunit: A0V43_11140.
(3) (2R,3S)-3-Isopropylmalate <=> 4-Methyl-2-oxopentanoate. (2R,3S)-3-Isopropylmalate + NAD+ <=> (2S)-2-Isopropyl-3-oxosuccinate + NADH + H+ (R04426, EC 1.1.1.85). Catalysed by 3-isopropylmalate dehydrogenase: A0V43_11150. Then: 4-Methyl-2-oxopentanoate + CO2 <=> (2S)-2-Isopropyl-3-oxosuccinate (R01652). Non-enzymatic.

Proline metabolism (module M00972, complete in this genome):
(1) L-Ornithine <=> L-Glutamate 5-semialdehyde. L-Ornithine + 2-Oxoglutarate <=> L-Glutamate 5-semialdehyde + L-Glutamate (R00667, EC 2.6.1.13). Catalysed by ornithine--oxo-acid transaminase: rocD (A0V43_16355).
(2) L-Glutamate 5-semialdehyde <=> (S)-1-Pyrroline-5-carboxylate. L-Glutamate 5-semialdehyde <=> (S)-1-Pyrroline-5-carboxylate + H2O (R03314). Non-enzymatic.
(3) (S)-1-Pyrroline-5-carboxylate <=> L-Proline. L-Proline + NAD+ <=> (S)-1-Pyrroline-5-carboxylate + NADH + H+ (R01248, EC 1.5.1.2). Catalysed by pyrroline-5-carboxylate reductase: A0V43_09590. Alternatively: L-Proline + NADP+ <=> (S)-1-Pyrroline-5-carboxylate + NADPH + H+ (R01251, EC 1.5.1.2). Catalysed by pyrroline-5-carboxylate reductase: A0V43_09590.
(4) L-Proline <=> (S)-1-Pyrroline-5-carboxylate. L-Proline + Quinone <=> (S)-1-Pyrroline-5-carboxylate + Hydroquinone (R01253, EC 1.5.5.2). Catalysed by proline dehydrogenase: A0V43_12935.

Thiamine salvage pathway, HMP/HET => TMP (module M00899, complete in this genome):
(1) 5-(2-Hydroxyethyl)-4-methylthiazole <=> 4-Methyl-5-(2-phosphooxyethyl)thiazole. ATP + 5-(2-Hydroxyethyl)-4-methylthiazole <=> ADP + 4-Methyl-5-(2-phosphooxyethyl)thiazole (R04448, EC 2.7.1.50). Catalysed by hydroxyethylthiazole kinase: A0V43_04895.
(2) New starting compound: 4-Amino-5-hydroxymethyl-2-methylpyrimidine <=> 4-Amino-2-methyl-5-(phosphooxymethyl)pyrimidine. ATP + 4-Amino-5-hydroxymethyl-2-methylpyrimidine <=> ADP + 4-Amino-2-methyl-5-(phosphooxymethyl)pyrimidine (R03471, EC 2.7.1.49). Catalysed by hydroxymethylpyrimidine/phosphomethylpyrimidine kinase: A0V43_04900.
(3) 4-Amino-2-methyl-5-(phosphooxymethyl)pyrimidine <=> 4-Amino-5-hydroxymethyl-2-methylpyrimidine diphosphate. ATP + 4-Amino-2-methyl-5-(phosphooxymethyl)pyrimidine <=> ADP + 4-Amino-5-hydroxymethyl-2-methylpyrimidine diphosphate (R04509, EC 2.7.4.7). Catalysed by hydroxymethylpyrimidine/phosphomethylpyrimidine kinase: A0V43_04900.
(4) 4-Amino-5-hydroxymethyl-2-methylpyrimidine diphosphate + 4-Methyl-5-(2-phosphooxyethyl)thiazole <=> Thiamin monophosphate. 4-Amino-5-hydroxymethyl-2-methylpyrimidine diphosphate + 4-Methyl-5-(2-phosphooxyethyl)thiazole <=> Diphosphate + Thiamin monophosphate (R03223, EC 2.5.1.3). Catalysed by thiamine-phosphate pyrophosphorylase: thiE (A0V43_04905).

Proline biosynthesis, glutamate => proline (module M00015, complete in this genome):
(1) L-Glutamate <=> L-Glutamyl 5-phosphate. ATP + L-Glutamate <=> ADP + L-Glutamyl 5-phosphate (R00239, EC 2.7.2.11). Catalysed by glutamate 5-kinase: A0V43_07885.
(2) L-Glutamyl 5-phosphate <=> L-Glutamate 5-semialdehyde. L-Glutamate 5-semialdehyde + Orthophosphate + NADP+ <=> L-Glutamyl 5-phosphate + NADPH + H+ (R03313, EC 1.2.1.41). Catalysed by glutamate-5-semialdehyde dehydrogenase: proA (A0V43_07890).
(3) L-Glutamate 5-semialdehyde <=> (S)-1-Pyrroline-5-carboxylate. L-Glutamate 5-semialdehyde <=> (S)-1-Pyrroline-5-carboxylate + H2O (R03314). Non-enzymatic.
(4) (S)-1-Pyrroline-5-carboxylate <=> L-Proline. Reaction R01251 (A0V43_09590), as in step 3 of module M00972.

UDP-Glc biosynthesis, Glc => UDP-Glc (module M00549, complete in this genome):
(1) alpha-D-Glucose <=> alpha-D-Glucose 6-phosphate. Reaction R01786 (A0V43_10110), as in step 1 of module M00001.
(2) alpha-D-Glucose 6-phosphate <=> D-Glucose 1-phosphate. D-Glucose 1-phosphate <=> alpha-D-Glucose 6-phosphate (R00959, EC 5.4.2.2). Catalysed by phosphoglucomutase: A0V43_00370; phosphomannomutase / phosphoglucomutase: A0V43_17625.
(3) D-Glucose 1-phosphate <=> UDP-glucose. UTP + D-Glucose 1-phosphate <=> Diphosphate + UDP-glucose (R00289, EC 2.7.7.9). Catalysed by UTP--glucose-1-phosphate uridylyltransferase: A0V43_14085.

Fatty acid biosynthesis, initiation (module M00082, complete in this genome):
(1) Acetyl-CoA <=> Malonyl-CoA. ATP + Acetyl-CoA + HCO3- <=> ADP + Orthophosphate + Malonyl-CoA (R00742, EC 6.4.1.2). Catalysed by acetyl-CoA carboxylase, biotin carboxylase subunit: A0V43_05335, A0V43_09870; acetyl-CoA carboxylase carboxyl transferase subunit alpha: A0V43_11640; acetyl-CoA carboxylase carboxyl transferase subunit beta: A0V43_11645; acetyl-CoA carboxylase biotin carboxyl carrier protein: A0V43_05340, A0V43_09875.
(2) Malonyl-CoA <=> Malonyl-[acyl-carrier protein]. Malonyl-CoA + Acyl-carrier protein <=> CoA + Malonyl-[acyl-carrier protein] (R01626, EC 2.3.1.39). Catalysed by [acyl-carrier-protein] S-malonyltransferase: A0V43_03085.
(3) From the substrate of step 1: Acetyl-CoA <=> Acetyl-[acyl-carrier protein]. Reaction R01624. No gene is listed for this step.
(4) Acetyl-[acyl-carrier protein] + Malonyl-[acyl-carrier protein] <=> Acetoacetyl-[acp]. Reaction R04355. No gene is listed for this step.
* Alternative to steps 3-4: Acetyl-CoA + Malonyl-[acyl-carrier protein] <=> Acetoacetyl-[acp]. Acetyl-CoA + Malonyl-[acyl-carrier protein] <=> Acetoacetyl-[acp] + CoA + CO2 (R10707, EC 2.3.1.180). Catalysed by 3-oxoacyl-[acyl-carrier-protein] synthase III: A0V43_01440.

Pyruvate oxidation, pyruvate => acetyl-CoA (module M00307, complete in this genome):
(1) Pyruvate + Thiamin diphosphate => 2-(alpha-Hydroxyethyl)thiamine diphosphate. Pyruvate + Thiamin diphosphate <=> 2-(alpha-Hydroxyethyl)thiamine diphosphate + CO2 (R00014, EC 1.2.4.1, 2.2.1.6). Catalysed by pyruvate dehydrogenase E1 component subunit alpha: A0V43_02465, A0V43_13910; pyruvate dehydrogenase E1 component subunit beta: A0V43_02470, A0V43_13905; acetolactate synthase I/II/III large subunit: A0V43_07970, A0V43_11170, A0V43_17670; acetolactate synthase I/III small subunit: A0V43_11165.
(2) 2-(alpha-Hydroxyethyl)thiamine diphosphate + Enzyme N6-(lipoyl)lysine <=> [Dihydrolipoyllysine-residue acetyltransferase] S-acetyldihydrolipoyllysine + Thiamin diphosphate (R03270, EC 1.2.4.1). Catalysed by pyruvate dehydrogenase E1 component subunit alpha: A0V43_02465, A0V43_13910; pyruvate dehydrogenase E1 component subunit beta: A0V43_02470, A0V43_13905.
(3) [Dihydrolipoyllysine-residue acetyltransferase] S-acetyldihydrolipoyllysine => Acetyl-CoA + Enzyme N6-(dihydrolipoyl)lysine. Acetyl-CoA + Enzyme N6-(dihydrolipoyl)lysine <=> CoA + [Dihydrolipoyllysine-residue acetyltransferase] S-acetyldihydrolipoyllysine (R02569, EC 2.3.1.12). Catalysed by pyruvate dehydrogenase E2 component (dihydrolipoyllysine-residue acetyltransferase): A0V43_02475, A0V43_04115, A0V43_13915.
* Alternative to steps 1-3: Pyruvate <=> Acetyl-CoA. Pyruvate + CoA + NAD+ <=> Acetyl-CoA + CO2 + NADH + H+ (R00209, EC 1.2.1.104). Catalysed by pyruvate dehydrogenase E1 component subunit alpha: A0V43_02465, A0V43_13910; pyruvate dehydrogenase E1 component subunit beta: A0V43_02470, A0V43_13905; dihydrolipoyl dehydrogenase: A0V43_02480, A0V43_09775; pyruvate dehydrogenase E2 component (dihydrolipoyllysine-residue acetyltransferase): A0V43_02475, A0V43_04115, A0V43_13915. Alternatively: 2 Reduced ferredoxin + Acetyl-CoA + CO2 + 2 H+ <=> 2 Oxidized ferredoxin + Pyruvate + CoA (R01196, EC 1.2.7.11). Catalysed by 2-oxoglutarate/2-oxoacid ferredoxin oxidoreductase subunit beta: A0V43_03655.
(4) Enzyme N6-(dihydrolipoyl)lysine <=> Enzyme N6-(lipoyl)lysine. Reaction R07618 (A0V43_02480, A0V43_09775), as in step 3 of module M00011.

Arginine biosynthesis, ornithine => arginine (module M00844, complete in this genome):
(1) Carbamoyl phosphate + L-Ornithine <=> L-Citrulline. Carbamoyl phosphate + L-Ornithine <=> Orthophosphate + L-Citrulline (R01398, EC 2.1.3.3). Catalysed by ornithine carbamoyltransferase: A0V43_01400.
